Plasmodium falciparum 3D7_GCF_000002765.6.seed (wupeng1998/PEAR): Pyruvate metabolism
Organism: Plasmodium falciparum 3D7
5 reactions and 6 genes.
The model file names no subsystems; reactions are grouped by the subsystem or pathway that their identifiers have in BiGG, VMH, KEGG or MetaCyc, so a group may be only a fragment of its pathway.

- FAD + H+ + L-Malate ⇌ Oxaloacetate + FADH2 in the cytosol. (S)-Malate:(acceptor) oxidoreductase (EC 1.1.5.4), encoded by XP_966154.1.
- Phosphate + Oxaloacetate + H+ ⇌ H2O + CO2 + Phosphoenolpyruvate in the cytosol. phosphate:oxaloacetate carboxy-lyase (adding phosphate;phosphoenolpyruvate-forming) (EC 4.1.1.31), encoded by XP_001348420.1.
- H2O + Acetylphosphate → Phosphate + Acetate + H+ in the cytosol. Acetyl phosphate phosphohydrolase (EC 3.6.1.7), encoded by XP_002585427.1.
- H2O + (R)-S-Lactoylglutathione → GSH + H+ + D-Lactate in the cytosol. (R)-S-Lactoylglutathione hydrolase (EC 3.1.2.6), encoded by XP_001350466.1 or XP_002808641.1.
- (R)-S-Lactoylglutathione ⇌ GSH + 2-Oxopropanal in the cytosol. (R)-S-Lactoylglutathione methylglyoxal-lyase (isomerizing) (EC 4.4.1.5), encoded by XP_001347816.1.